Transport in an organism or community that the file does not name
Subsystem of NT5032 (franciscozorrilla/melanie_screen_GEMs), a genome-scale metabolic model of an organism or community that the file does not name. It holds 124 reactions and 138 genes.
The model file names no subsystems; reactions are grouped by the subsystem or pathway that their identifiers have in BiGG, VMH, KEGG or MetaCyc, so a group may be only a fragment of its pathway.

1. 2  hydroxymethyl phenol transport inout via proton symport (2HXMPt6)
   H+ [extracellular space] + 2 Hydroxymethyl phenol [extracellular space] <-> H+ [cytosol] + 2 Hydroxymethyl phenol [cytosol]

2. 2 Phosphoglycolate transport inout via proton symport (2PGLYCt6)
   H+ [extracellular space] + 2-Phosphoglycolate [extracellular space] <-> 2-Phosphoglycolate [cytosol] + H+ [cytosol]

3. 3  AMP transport inout via proton symport (3AMPt6)
   3'-AMP [extracellular space] + H+ [extracellular space] <-> H+ [cytosol] + 3'-AMP [cytosol]

4. 3  CMP transport in via proton symport (3CMPt6)
   3'-cmp [extracellular space] + H+ [extracellular space] <-> H+ [cytosol] + 3'-cmp [cytosol]

5. Guanosine 3  phsophate transport inout via proton symport (3GMPt6)
   3'-GMP [extracellular space] + H+ [extracellular space] <-> H+ [cytosol] + 3'-GMP [cytosol]

6. 3  UMP transport in via proton symport (3UMPt6)
   3'-UMP [extracellular space] + H+ [extracellular space] <-> H+ [cytosol] + 3'-UMP [cytosol]

7. 5 Methylthio D ribose transport inout via proton symport (5MTRt2)
   5-Methylthio-D-ribose [extracellular space] + H+ [extracellular space] <-> 5-Methylthio-D-ribose [cytosol] + H+ [cytosol]

8. N-Acetyl-D-glucosamine transport via PEP:Pyr PTS (ACGApts)
   Phosphoenolpyruvate [cytosol] + N-Acetyl-D-glucosamine [extracellular space] -> N-Acetyl-D-glucosamine 6-phosphate [cytosol] + Pyruvate [cytosol]
   Genes: NZ_CP075979_1_83 or (NZ_CP075979_1_435 and NZ_CP075979_1_82) or (NZ_CP075979_1_1850 and NZ_CP075979_1_2539 and NZ_CP075979_1_83)

9. L-alanine transport via ABC system (ALAabc)
   ATP [cytosol] + H2O [cytosol] + L-Alanine [extracellular space] -> ADP [cytosol] + L-Alanine [cytosol] + H+ [cytosol] + Phosphate [cytosol]
   Genes: NZ_CP075979_1_367

10. L-arabinose transport via ABC system (ARBabc), EC 3.6.3.17
   ATP [cytosol] + H2O [cytosol] + L-Arabinose [extracellular space] -> ADP [cytosol] + L-Arabinose [cytosol] + H+ [cytosol] + Phosphate [cytosol]
   Genes: NZ_CP075979_1_390 and NZ_CP075979_1_579 and NZ_CP075979_1_580

11. L-arabinose transport via proton symport (ARBt2r)
   L-Arabinose [extracellular space] + H+ [extracellular space] <-> L-Arabinose [cytosol] + H+ [cytosol]
   Genes: NZ_CP075979_1_747

12. Arbutin transport via PEPPyr PTS (ARBTpts)
   Phosphoenolpyruvate [cytosol] + Arbutin [extracellular space] -> Arbutin 6-phosphate [cytosol] + Pyruvate [cytosol]
   Genes: NZ_CP075979_1_1850 and NZ_CP075979_1_2539

13. L-aspartate transport via ABC system (ASPabc), EC 3.6.3.21
   ATP [cytosol] + H2O [cytosol] + L-Aspartate [extracellular space] -> ADP [cytosol] + L-Aspartate [cytosol] + H+ [cytosol] + Phosphate [cytosol]
   Genes: NZ_CP075979_1_1493

14. L aspartate reversible transport via proton symport (ASPt2r)
   L-Aspartate [extracellular space] + H+ [extracellular space] <-> L-Aspartate [cytosol] + H+ [cytosol]
   Genes: NZ_CP075979_1_1124

15. Calcium efflux  via ABC system (CA2abc1), EC 3.6.3, 3.6.3.8
   ATP [cytosol] + Calcium [cytosol] + H2O [cytosol] -> ADP [cytosol] + H+ [cytosol] + Phosphate [cytosol] + Calcium [extracellular space]
   Genes: NZ_CP075979_1_2241

16. Calcium transport inout via proton antiporter (CAt4)
   Calcium [cytosol] + H+ [extracellular space] <-> H+ [cytosol] + Calcium [extracellular space]
   Genes: NZ_CP075979_1_1539

17. Cadmium transport out via ABC system (CD2abc1), EC 3.6.3.46
   ATP [cytosol] + Cadmium [cytosol] + H2O [cytosol] -> ADP [cytosol] + H+ [cytosol] + Phosphate [cytosol] + Cadmium [extracellular space]
   Genes: NZ_CP075979_1_2485

18. Oligo-cellulose (6) transport via ABC system (CEL6abc)
   ATP [cytosol] + H2O [cytosol] + Cellulose (n=6 repeating units) [extracellular space] -> ADP [cytosol] + H+ [cytosol] + Phosphate [cytosol] + Cellulose (n=6 repeating units) [cytosol]

19. Cellobiose transport via PEP:Pyr PTS (CELLBpts)
   Phosphoenolpyruvate [periplasm] + Cellobiose [extracellular space] -> Pyruvate [periplasm] + 6pgg c [cytosol]
   Genes: NZ_CP075979_1_25

20. Cellobiose transport via PEP:Pyr PTS (CELLBpts_1)
   Phosphoenolpyruvate [cytosol] + Cellobiose [extracellular space] -> Pyruvate [periplasm] + 6pgg c [cytosol]
   Genes: NZ_CP075979_1_25

21. Choline transport via ABC system (CHLabc)
   ATP [cytosol] + H2O [cytosol] + Choline [extracellular space] -> ADP [cytosol] + Choline [cytosol] + H+ [cytosol] + Phosphate [cytosol]
   Genes: NZ_CP075979_1_564 or (NZ_CP075979_1_1126 and NZ_CP075979_1_565)

22. Choline sulfate transport in via ABC system (CHOLSabc_1)
   ATP [cytosol] + H2O [cytosol] + Choline sulfate [extracellular space] -> ADP [cytosol] + H+ [cytosol] + Phosphate [cytosol] + Choline sulfate [cytosol]
   Genes: NZ_CP075979_1_564

23. Cobalt transport via ABC system (COabc)
   ATP [cytosol] + H2O [cytosol] + Co2+ [extracellular space] -> ADP [cytosol] + Co2+ [cytosol] + H+ [cytosol] + Phosphate [cytosol]
   Genes: (NZ_CP075979_1_1745 and NZ_CP075979_1_1746) or (NZ_CP075979_1_220 and NZ_CP075979_1_221) or (NZ_CP075979_1_219 and NZ_CP075979_1_220 and NZ_CP075979_1_221) or (NZ_CP075979_1_2553 and NZ_CP075979_1_2554 and NZ_CP075979_1_2555)

24. COAt
   CoA [extracellular space] <-> CoA [cytosol]

25. L-carnitine transport via ABC system (CRNabc)
   ATP [cytosol] + H2O [cytosol] + L-Carnitine [extracellular space] -> ADP [cytosol] + L-Carnitine [cytosol] + H+ [cytosol] + Phosphate [cytosol]
   Genes: NZ_CP075979_1_564 or (NZ_CP075979_1_1126 and NZ_CP075979_1_565)

26. Copper export via ATPase (Cut1), EC 3.6.3.4
   ATP [cytosol] + Cu2+ [cytosol] + H2O [cytosol] -> ADP [cytosol] + H+ [cytosol] + Phosphate [cytosol] + Cu2+ [extracellular space]
   Genes: NZ_CP075979_1_562

27. Cytidine transport in via proton symport (CYTDt2)
   Cytidine [extracellular space] + H+ [extracellular space] -> Cytidine [cytosol] + H+ [cytosol]
   Genes: NZ_CP075979_1_1444 or NZ_CP075979_1_2675

28. D-alanine transport via proton symport (DALAt2r)
   D-Alanine [extracellular space] + H+ [extracellular space] <-> D-Alanine [cytosol] + H+ [cytosol]
   Genes: NZ_CP075979_1_2151

29. Dodecanoate transport via proton symport (DDCAt2pp)
   Dodecanoate (n-C12:0) [periplasm] + H+ [periplasm] -> Dodecanoate (n-C12:0) [cytosol] + H+ [cytosol]

30. Dipeptide transport via ABC system  cgly (DIPEPabc15)
   ATP [cytosol] + H2O [cytosol] + Cys-Gly [extracellular space] -> ADP [cytosol] + Cys-Gly [cytosol] + H+ [cytosol] + Phosphate [cytosol]
   Genes: NZ_CP075979_1_2435 and NZ_CP075979_1_2450

31. Ethanolamine transport inout via proton symport (ETHAt6)
   Ethanolamine [extracellular space] + H+ [extracellular space] -> Ethanolamine [cytosol] + H+ [cytosol]
   Genes: NZ_CP075979_1_919

32. Iron (II) transport via ABC system (FE2abc)
   ATP [cytosol] + H2O [cytosol] + Fe2+ [extracellular space] -> ADP [cytosol] + Fe2+ [cytosol] + H+ [cytosol] + Phosphate [cytosol]
   Genes: NZ_CP075979_1_2045 or NZ_CP075979_1_2202 or NZ_CP075979_1_456 or NZ_CP075979_1_963 or (NZ_CP075979_1_1062 and NZ_CP075979_1_1064) or (NZ_CP075979_1_1839 and NZ_CP075979_1_1840)

33. Iron (III) transport via ABC system (FE3abc), EC 3.6.3.30
   ATP [cytosol] + H2O [cytosol] + Fe3+ [extracellular space] -> ADP [cytosol] + Fe3+ [cytosol] + H+ [cytosol] + Phosphate [cytosol]
   Genes: NZ_CP075979_1_1374 or NZ_CP075979_1_1375 or (NZ_CP075979_1_1374 and NZ_CP075979_1_1375)

34. Iron  III  dicitrate transport via ABC system (FEDCabc)
   ATP [cytosol] + H2O [cytosol] + 2 Citrate [extracellular space] + Fe3+ [extracellular space] -> ADP [cytosol] + 2 Citrate [cytosol] + Fe3+ [cytosol] + H+ [cytosol] + Phosphate [cytosol]
   Genes: NZ_CP075979_1_813 and NZ_CP075979_1_814 and NZ_CP075979_1_815

35. Folate transport via proton simport (FOLt)
   H+ [extracellular space] + Folate [extracellular space] <-> H+ [cytosol] + Folate [cytosol]

36. D-fructose transport via PEP:Pyr PTS (FRUpts)
   Phosphoenolpyruvate [cytosol] + D-Fructose [extracellular space] -> D-Fructose 1-phosphate [cytosol] + Pyruvate [cytosol]
   Genes: NZ_CP075979_1_587 or (NZ_CP075979_1_1850 and NZ_CP075979_1_2539 and NZ_CP075979_1_587) or (NZ_CP075979_1_1624 and NZ_CP075979_1_1850 and NZ_CP075979_1_2539 and NZ_CP075979_1_2810)

37. Fumarate reversible transport via symport (FUMt2r)
   Fumarate [extracellular space] + H+ [extracellular space] <-> Fumarate [cytosol] + H+ [cytosol]

38. D-galactose transport via ABC system (GALabc), EC 3.6.3.17
   ATP [cytosol] + H2O [cytosol] + D-Galactose [extracellular space] -> ADP [cytosol] + D-Galactose [cytosol] + H+ [cytosol] + Phosphate [cytosol]
   Genes: (NZ_CP075979_1_2524 and NZ_CP075979_1_2525) or (NZ_CP075979_1_1508 and NZ_CP075979_1_1509 and NZ_CP075979_1_1510)

39. D-glucosamine transport via PEP:Pyr PTS (GAMpts)
   Phosphoenolpyruvate [cytosol] + D-Glucosamine [extracellular space] -> D-Glucosamine 6-phosphate [cytosol] + Pyruvate [cytosol]
   Genes: (NZ_CP075979_1_1850 and NZ_CP075979_1_2539 and NZ_CP075979_1_435) or (NZ_CP075979_1_839 and NZ_CP075979_1_840 and NZ_CP075979_1_841)

40. Gamma butyrobetaine transport in via ABC system (GBBTNabc)
   ATP [cytosol] + H2O [cytosol] + Gamma-butyrobetaine [extracellular space] -> ADP [cytosol] + Gamma-butyrobetaine [cytosol] + H+ [cytosol] + Phosphate [cytosol]
   Genes: NZ_CP075979_1_564

41. D-glucose transport via ABC system (GLCabc), EC 3.6.3.17
   ATP [cytosol] + H2O [cytosol] + D-Glucose [extracellular space] -> ADP [cytosol] + D-Glucose [cytosol] + H+ [cytosol] + Phosphate [cytosol]
   Genes: NZ_CP075979_1_581 or (NZ_CP075979_1_2524 and NZ_CP075979_1_2525)

42. D-gluconate transport via proton symport, reversible (GLCNt2r)
   D-Gluconate [extracellular space] + H+ [extracellular space] <-> D-Gluconate [cytosol] + H+ [cytosol]
   Genes: NZ_CP075979_1_872

43. D-glucose transport via PEP:Pyr PTS (GLCpts)
   Phosphoenolpyruvate [cytosol] + D-Glucose [extracellular space] -> D-Glucose 6-phosphate [cytosol] + Pyruvate [cytosol]
   Genes: NZ_CP075979_1_435 or NZ_CP075979_1_82 or (NZ_CP075979_1_435 and NZ_CP075979_1_82) or (NZ_CP075979_1_1850 and NZ_CP075979_1_2343 and NZ_CP075979_1_2539) or (NZ_CP075979_1_839 and NZ_CP075979_1_840 and NZ_CP075979_1_841)

44. L-glutamine transport via ABC system (GLNabc), EC 3.6.3.21
   ATP [cytosol] + H2O [cytosol] + L-Glutamine [extracellular space] -> ADP [cytosol] + L-Glutamine [cytosol] + H+ [cytosol] + Phosphate [cytosol]
   Genes: NZ_CP075979_1_1493 or NZ_CP075979_1_2280 or NZ_CP075979_1_605

45. L-glutamate transport via ABC system (GLUabc), EC 3.6.3.21
   ATP [cytosol] + H2O [cytosol] + L-Glutamate [extracellular space] -> ADP [cytosol] + L-Glutamate [cytosol] + H+ [cytosol] + Phosphate [cytosol]
   Genes: NZ_CP075979_1_1493 or (NZ_CP075979_1_604 and NZ_CP075979_1_605)

46. L glutamate transport via proton symport  reversible (GLUt2r)
   L-Glutamate [extracellular space] + H+ [extracellular space] <-> L-Glutamate [cytosol] + H+ [cytosol]
   Genes: NZ_CP075979_1_1124 or NZ_CP075979_1_773

47. Na+/glutamate symport (GLUt4)
   L-Glutamate [extracellular space] + Sodium [extracellular space] -> L-Glutamate [cytosol] + Sodium [cytosol]
   Genes: NZ_CP075979_1_1124 or NZ_CP075979_1_773

48. Glycerol 3 phosphate transport in via proton symport (GLY3Pt2)
   Glycerol 3-phosphate [extracellular space] + H+ [extracellular space] -> Glycerol 3-phosphate [cytosol] + H+ [cytosol]
   Genes: NZ_CP075979_1_257

49. Glycine betaine transport via ABC system (GLYBabc)
   ATP [cytosol] + H2O [cytosol] + Glycine betaine [extracellular space] -> ADP [cytosol] + Glycine betaine [cytosol] + H+ [cytosol] + Phosphate [cytosol]
   Genes: NZ_CP075979_1_564 or (NZ_CP075979_1_1126 and NZ_CP075979_1_565)

50. Glycine betaine transport via proton symport, reversible (GLYBt2r)
   Glycine betaine [extracellular space] + H+ [extracellular space] <-> Glycine betaine [cytosol] + H+ [cytosol]

51. Sn-Glycerol 3-phosphate transport via ABC system (GLYC3Pabc), EC 3.6.3.20
   ATP [cytosol] + H2O [cytosol] + Glycerol 3-phosphate [extracellular space] -> ADP [cytosol] + Glycerol 3-phosphate [cytosol] + H+ [cytosol] + Phosphate [cytosol]
   Genes: (NZ_CP075979_1_390 and NZ_CP075979_1_580) or (NZ_CP075979_1_2523 and NZ_CP075979_1_2524 and NZ_CP075979_1_2527)

52. Glycerol transport via uniport (facilitated diffusion) (GLYCt1)
   Glycerol [extracellular space] -> Glycerol [cytosol]
   Genes: NZ_CP075979_1_1103

53. Bicarbonate transport via ABC (HCO3abc)
   ATP [cytosol] + H2O [cytosol] + Bicarbonate [extracellular space] -> ADP [cytosol] + H+ [cytosol] + Bicarbonate [cytosol] + Phosphate [cytosol]
   Genes: NZ_CP075979_1_1646

54. Hexadecanoate transport via proton symport (HDCAt2pp)
   H+ [periplasm] + Hexadecanoate (n-C16:0) [periplasm] -> H+ [cytosol] + Hexadecanoate (n-C16:0) [cytosol]

55. Mercury transport (HGt)
   Hg2+ [extracellular space] <-> Hg2+ [cytosol]
   Genes: NZ_CP075979_1_2337

56. Ydroxyphenylacetate transport in via proton symporter (HPACt2r)
   H+ [extracellular space] + 4-Hydroxyphenylacetate [extracellular space] <-> H+ [cytosol] + 4-Hydroxyphenylacetate [cytosol]

57. Hydroquinone transport inout via proton symport (HQNt6)
   H+ [extracellular space] + Hydroquinone [extracellular space] <-> H+ [cytosol] + Hydroquinone [cytosol]

58. L-isoleucine transport via ABC system (ILEabc)
   ATP [cytosol] + H2O [cytosol] + L-Isoleucine [extracellular space] -> ADP [cytosol] + H+ [cytosol] + L-Isoleucine [cytosol] + Phosphate [cytosol]
   Genes: NZ_CP075979_1_367

59. L isoleucine reversible transport via proton symport (ILEt2r)
   H+ [extracellular space] + L-Isoleucine [extracellular space] <-> H+ [cytosol] + L-Isoleucine [cytosol]
   Genes: NZ_CP075979_1_421 or NZ_CP075979_1_46

60. Inositol transport in via ABC transport (INSTabc)
   ATP [cytosol] + H2O [cytosol] + Myo-Inositol [extracellular space] -> ADP [cytosol] + H+ [cytosol] + Myo-Inositol [cytosol] + Phosphate [cytosol]
   Genes: NZ_CP075979_1_1431

61. Potassium ABC transporter (Kabc), EC 3.6.3.12
   ATP [cytosol] + H2O [cytosol] + Potassium [extracellular space] -> ADP [cytosol] + H+ [cytosol] + Potassium [cytosol] + Phosphate [cytosol]
   Genes: NZ_CP075979_1_1140 or (NZ_CP075979_1_1138 and NZ_CP075979_1_1139)

62. Lactose transport via PEP:Pyr PTS (LACpts)
   Phosphoenolpyruvate [cytosol] + Lactose [extracellular space] -> Pyruvate [cytosol] + Lactose-6-phosphate [cytosol]

63. Lactose transport via ABC system (import) (LCTSabc)
   ATP [cytosol] + H2O [cytosol] + Lactose [extracellular space] -> ADP [cytosol] + H+ [cytosol] + Lactose [cytosol] + Phosphate [cytosol]
   Genes: (NZ_CP075979_1_389 and NZ_CP075979_1_390) or (NZ_CP075979_1_388 and NZ_CP075979_1_389 and NZ_CP075979_1_390)

64. L-leucine transport via ABC system (LEUabc)
   ATP [cytosol] + H2O [cytosol] + L-Leucine [extracellular space] -> ADP [cytosol] + H+ [cytosol] + L-Leucine [cytosol] + Phosphate [cytosol]
   Genes: NZ_CP075979_1_367

65. L leucine reversible transport via proton symport (LEUt2r)
   H+ [extracellular space] + L-Leucine [extracellular space] <-> H+ [cytosol] + L-Leucine [cytosol]
   Genes: NZ_CP075979_1_421 or NZ_CP075979_1_46

66. L-leucine transport in via sodium symport (LEUt4rpp)
   L-Leucine [periplasm] + Sodium [periplasm] <-> L-Leucine [cytosol] + Sodium [cytosol]
   Genes: NZ_CP075979_1_46

67. Laminoribiose transport via ABC-transporter (LMN2abc)
   ATP [cytosol] + H2O [cytosol] + Laminaribiose [extracellular space] -> ADP [cytosol] + H+ [cytosol] + Phosphate [cytosol] + Laminaribiose [cytosol]
   Genes: NZ_CP075979_1_2524 and NZ_CP075979_1_2525

68. Malate HNa lactate antiporter (MALt10)
   L-Lactate [cytosol] + Sodium [cytosol] + 2 H+ [extracellular space] + L-Malate [extracellular space] -> 2 H+ [cytosol] + L-Malate [cytosol] + L-Lactate [extracellular space] + Sodium [extracellular space]
   Genes: NZ_CP075979_1_2707

69. Maltose transport via ABC system (MALTabc), EC 3.6.3.19
   ATP [cytosol] + H2O [cytosol] + Maltose [extracellular space] -> ADP [cytosol] + H+ [cytosol] + Maltose [cytosol] + Phosphate [cytosol]
   Genes: NZ_CP075979_1_2523 or NZ_CP075979_1_581 or (NZ_CP075979_1_1051 and NZ_CP075979_1_1052) or (NZ_CP075979_1_2523 and NZ_CP075979_1_2525) or (NZ_CP075979_1_2524 and NZ_CP075979_1_2525) or (NZ_CP075979_1_2525 and NZ_CP075979_1_581) or (NZ_CP075979_1_2523 and NZ_CP075979_1_2524 and NZ_CP075979_1_2527)

70. MALTHPabc
   ATP [cytosol] + H2O [cytosol] + Maltoheptaose [extracellular space] -> ADP [cytosol] + H+ [cytosol] + Maltoheptaose [cytosol] + Phosphate [cytosol]
   Genes: NZ_CP075979_1_581

71. Maltose transport via PEP:Pyr PTS (MALTpts)
   Phosphoenolpyruvate [cytosol] + Maltose [extracellular space] -> Maltose 6'-phosphate [cytosol] + Pyruvate [cytosol]
   Genes: NZ_CP075979_1_82 or (NZ_CP075979_1_1850 and NZ_CP075979_1_222 and NZ_CP075979_1_2539)

72. Maltotriose transport via ABC system (MALTTRabc), EC 3.6.3
   ATP [cytosol] + H2O [cytosol] + Maltotriose [extracellular space] -> ADP [cytosol] + H+ [cytosol] + Maltotriose [cytosol] + Phosphate [cytosol]
   Genes: (NZ_CP075979_1_2523 and NZ_CP075979_1_2525) or (NZ_CP075979_1_2524 and NZ_CP075979_1_2525)

73. D-mannose transport via PEP:Pyr PTS (MANpts)
   Phosphoenolpyruvate [cytosol] + D-Mannose [extracellular space] -> D-Mannose 6-phosphate [cytosol] + Pyruvate [cytosol]
   Genes: (NZ_CP075979_1_1850 and NZ_CP075979_1_2539) or (NZ_CP075979_1_839 and NZ_CP075979_1_840 and NZ_CP075979_1_841)

74. Melibiose transport via ABC system (import) (MELIBabc)
   ATP [cytosol] + H2O [cytosol] + Melibiose [extracellular space] -> ADP [cytosol] + H+ [cytosol] + Melibiose [cytosol] + Phosphate [cytosol]
   Genes: NZ_CP075979_1_2524 and NZ_CP075979_1_2525

75. L-methionine transport via ABC system (METabc)
   ATP [cytosol] + H2O [cytosol] + L-Methionine [extracellular space] -> ADP [cytosol] + H+ [cytosol] + L-Methionine [cytosol] + Phosphate [cytosol]
   Genes: NZ_CP075979_1_2280 or NZ_CP075979_1_328

76. L methionine S oxide transport via ABC system (METSabc)
   ATP [cytosol] + H2O [cytosol] + L Methionine S oxide [extracellular space] -> ADP [cytosol] + H+ [cytosol] + Phosphate [cytosol] + L Methionine S oxide [cytosol]
   Genes: NZ_CP075979_1_2280 or NZ_CP075979_1_328

77. L methionine R oxide transport via ABC system (METSRabc)
   ATP [cytosol] + H2O [cytosol] + L methionine R oxide [extracellular space] -> ADP [cytosol] + H+ [cytosol] + Phosphate [cytosol] + L methionine R oxide [cytosol]
   Genes: NZ_CP075979_1_2280 or NZ_CP075979_1_328

78. Magnesium transport via ABC system (MG2abc), EC 3.6.3.2
   ATP [cytosol] + H2O [cytosol] + Magnesium [extracellular space] -> ADP [cytosol] + H+ [cytosol] + Magnesium [cytosol] + Phosphate [cytosol]
   Genes: NZ_CP075979_1_2636

79. Magnesium transport in/out via permease (no H+) (MGt5)
   Magnesium [extracellular space] -> Magnesium [cytosol]
   Genes: NZ_CP075979_1_1190 or NZ_CP075979_1_1398 or NZ_CP075979_1_1490

80. Manganese transport via ABC system (MNabc), EC 3.6.3.35
   ATP [cytosol] + H2O [cytosol] + Mn2+ [extracellular space] -> ADP [cytosol] + H+ [cytosol] + Mn2+ [cytosol] + Phosphate [cytosol]
   Genes: NZ_CP075979_1_144

81. Mannitol transport via PEP:Pyr PTS (MNLpts)
   Phosphoenolpyruvate [cytosol] + D-Mannitol [extracellular space] -> D-Mannitol 1-phosphate [cytosol] + Pyruvate [cytosol]
   Genes: NZ_CP075979_1_1850 and NZ_CP075979_1_2539

82. Molybdate transport via ABC system (MOBDabc), EC 3.6.3.29
   ATP [cytosol] + H2O [cytosol] + Molybdate [extracellular space] -> ADP [cytosol] + H+ [cytosol] + Molybdate [cytosol] + Phosphate [cytosol]
   Genes: NZ_CP075979_1_2272 or NZ_CP075979_1_456 or (NZ_CP075979_1_2272 and NZ_CP075979_1_2273) or (NZ_CP075979_1_2272 and NZ_CP075979_1_456)

83. Sodium proton antiporter (H:NA is 2) (NAt3_2)
   Sodium [cytosol] + 2 H+ [extracellular space] -> 2 H+ [cytosol] + Sodium [extracellular space]
   Genes: NZ_CP075979_1_262 or (NZ_CP075979_1_262 and NZ_CP075979_1_2707)

84. Nickel transport via ABC system (NIabc), EC 3.6.3.24
   ATP [cytosol] + H2O [cytosol] + Nickel [extracellular space] -> ADP [cytosol] + H+ [cytosol] + Nickel [cytosol] + Phosphate [cytosol]
   Genes: NZ_CP075979_1_328

85. Nitrate transport in via proton symport (NO3t2)
   H+ [extracellular space] + Nitrate [extracellular space] -> H+ [cytosol] + Nitrate [cytosol]
   Genes: NZ_CP075979_1_2453

86. Octadecanoate transport via proton symport (OCDCAt2pp)
   H+ [periplasm] + Octadecanoate (n-C18:0) [periplasm] -> H+ [cytosol] + Octadecanoate (n-C18:0) [cytosol]

87. Octadecenoate transport via proton symport (OCDCEAt2pp)
   H+ [periplasm] + Octadecenoate (n-C18:1) [periplasm] -> H+ [cytosol] + Octadecenoate (n-C18:1) [cytosol]

88. Ornithine transport in via proton symport (ORNt2)
   H+ [extracellular space] + L Ornithine [extracellular space] -> H+ [cytosol] + L Ornithine [cytosol]
   Genes: NZ_CP075979_1_69

89. Pdima translocase (PDIMAT)
   Phthiocerol dimycocerosate A (Mtb) [cytosol] -> Phthiocerol dimycocerosate A (Mtb) [extracellular space]

90. Phosphate transport via ABC system (PIabc), EC 3.6.3.27
   ATP [cytosol] + H2O [cytosol] + Phosphate [extracellular space] -> ADP [cytosol] + H+ [cytosol] + 2 Phosphate [cytosol]
   Genes: NZ_CP075979_1_644 or (NZ_CP075979_1_643 and NZ_CP075979_1_644) or (NZ_CP075979_1_641 and NZ_CP075979_1_642 and NZ_CP075979_1_643 and NZ_CP075979_1_644)

91. Phosphate transport in/out via three Na+ symporter (PIt7)
   3 Sodium [extracellular space] + Phosphate [extracellular space] -> 3 Sodium [cytosol] + Phosphate [cytosol]
   Genes: NZ_CP075979_1_2549

92. L-proline transport via ABC system (PROabc)
   ATP [cytosol] + H2O [cytosol] + L-Proline [extracellular space] -> ADP [cytosol] + H+ [cytosol] + Phosphate [cytosol] + L-Proline [cytosol]
   Genes: NZ_CP075979_1_564 or (NZ_CP075979_1_1126 and NZ_CP075979_1_565)

93. Putrescine transport via ABC system (PTRCabc), EC 3.6.3.31
   ATP [cytosol] + H2O [cytosol] + Putrescine [extracellular space] -> ADP [cytosol] + H+ [cytosol] + Phosphate [cytosol] + Putrescine [cytosol]
   Genes: (NZ_CP075979_1_1430 and NZ_CP075979_1_1431) or (NZ_CP075979_1_1431 and NZ_CP075979_1_2156) or (NZ_CP075979_1_1431 and NZ_CP075979_1_2157) or (NZ_CP075979_1_1431 and NZ_CP075979_1_2156 and NZ_CP075979_1_2157)

94. Riboflavin transport in via proton symport (RIBFLVt2)
   H+ [extracellular space] + Riboflavin [extracellular space] -> H+ [cytosol] + Riboflavin [cytosol]
   Genes: NZ_CP075979_1_2353

95. L-rhamnose transport (ATP-dependent) (RMNabc)
   ATP [cytosol] + H2O [cytosol] + L-Rhamnose [extracellular space] -> ADP [cytosol] + H+ [cytosol] + Phosphate [cytosol] + L-Rhamnose [cytosol]
   Genes: NZ_CP075979_1_2448 and NZ_CP075979_1_2449

96. Ferredoxin:NAD oxidoreductase ( 2 protons traslocation) (RNF)
   3 H+ [cytosol] + NAD+ [cytosol] + Ferredoxin (reduced form 4:2) [cytosol] -> NADH [cytosol] + 2 H+ [extracellular space] + Ferredoxin (oxidized form 4:2) [cytosol]
   Genes: NZ_CP075979_1_1246 and NZ_CP075979_1_1247 and NZ_CP075979_1_1248 and NZ_CP075979_1_1249 and NZ_CP075979_1_1574 and NZ_CP075979_1_1575

97. Salicin transport via PEP:Pyr PTS (SALCpts)
   Phosphoenolpyruvate [cytosol] + Salicin [extracellular space] -> Pyruvate [cytosol] + Salicin 6-phosphate [cytosol]
   Genes: NZ_CP075979_1_1850 and NZ_CP075979_1_2539

98. Sulfate transport in via proton symport (SO4t2)
   H+ [extracellular space] + Sulfate [extracellular space] -> H+ [cytosol] + Sulfate [cytosol]
   Genes: NZ_CP075979_1_1614 or NZ_CP075979_1_1641

99. Spermidine transport via ABC system (SPMDabc), EC 3.6.3.31
   ATP [cytosol] + H2O [cytosol] + Spermidine [extracellular space] -> ADP [cytosol] + H+ [cytosol] + Phosphate [cytosol] + Spermidine [cytosol]
   Genes: (NZ_CP075979_1_1431 and NZ_CP075979_1_2156) or (NZ_CP075979_1_1431 and NZ_CP075979_1_2157) or (NZ_CP075979_1_1431 and NZ_CP075979_1_2156 and NZ_CP075979_1_2157) or (NZ_CP075979_1_2155 and NZ_CP075979_1_2157 and NZ_CP075979_1_2158)

100. Sulfur diffusion (St)
   Sulfur [extracellular space] <-> Sulfur [cytosol]
   Genes: none (spontaneous)

101. Sucrose transport via PEP:Pyr PTS (SUCpts)
   Phosphoenolpyruvate [cytosol] + Sucrose [extracellular space] -> Pyruvate [cytosol] + Sucrose 6-phosphate [cytosol]
   Genes: NZ_CP075979_1_82 or (NZ_CP075979_1_1850 and NZ_CP075979_1_2539) or (NZ_CP075979_1_1696 and NZ_CP075979_1_1850 and NZ_CP075979_1_2539)

102. Sucrose ABC transporter (periplasm) (SUCRabcpp_syn)
   ATP [cytosol] + H2O [cytosol] + Sucrose [periplasm] -> ADP [cytosol] + H+ [cytosol] + Phosphate [cytosol] + Sucrose [cytosol]
   Genes: NZ_CP075979_1_2527

103. Sulfate transport via ABC system (SULabc), EC 3.6.3.25
   ATP [cytosol] + H2O [cytosol] + Sulfate [extracellular space] -> ADP [cytosol] + H+ [cytosol] + Phosphate [cytosol] + Sulfate [cytosol]
   Genes: NZ_CP075979_1_2272 or NZ_CP075979_1_456 or (NZ_CP075979_1_2272 and NZ_CP075979_1_456)

104. Taurine transport via ABC system (TAURabc), EC 3.6.3.36
   ATP [cytosol] + H2O [cytosol] + Taurine [extracellular space] -> ADP [cytosol] + H+ [cytosol] + Phosphate [cytosol] + Taurine [cytosol]
   Genes: NZ_CP075979_1_1646 and NZ_CP075979_1_1647 and NZ_CP075979_1_1648

105. Thiamine transport via ABC system (THMabc)
   ATP [cytosol] + H2O [cytosol] + Thiamin [extracellular space] -> ADP [cytosol] + H+ [cytosol] + Phosphate [cytosol] + Thiamin [cytosol]

106. Thymidine transport in via proton symport (THMDt2)
   H+ [extracellular space] + Thymidine [extracellular space] -> H+ [cytosol] + Thymidine [cytosol]
   Genes: NZ_CP075979_1_1444 or NZ_CP075979_1_2675

107. Trehalose  transport via ABC system (TREabc)
   ATP [cytosol] + H2O [cytosol] + Trehalose [extracellular space] -> ADP [cytosol] + H+ [cytosol] + Phosphate [cytosol] + Trehalose [cytosol]
   Genes: NZ_CP075979_1_581 or (NZ_CP075979_1_2523 and NZ_CP075979_1_2525)

108. Trehalose transport via PEP:Pyr PTS (TREpts), EC 2.7.1.69
   Phosphoenolpyruvate [cytosol] + Trehalose [extracellular space] -> Pyruvate [cytosol] + Alpha,alpha'-Trehalose 6-phosphate [cytosol]
   Genes: (NZ_CP075979_1_1850 and NZ_CP075979_1_2539) or (NZ_CP075979_1_568 and NZ_CP075979_1_82)

109. L tryptophan reversible transport via proton symport (TRPt2r)
   H+ [extracellular space] + L-Tryptophan [extracellular space] <-> H+ [cytosol] + L-Tryptophan [cytosol]
   Genes: NZ_CP075979_1_1464

110. Thiosulfate transport via ABC system (TSULabc), EC 3.6.3.25
   ATP [cytosol] + H2O [cytosol] + Thiosulfate [extracellular space] -> ADP [cytosol] + H+ [cytosol] + Phosphate [cytosol] + Thiosulfate [cytosol]
   Genes: NZ_CP075979_1_2272 or NZ_CP075979_1_456 or (NZ_CP075979_1_2272 and NZ_CP075979_1_456)

111. Tetradecanoate transport via proton symport (TTDCAt2pp)
   H+ [periplasm] + Tetradecanoate (n-C14:0) [periplasm] -> H+ [cytosol] + Tetradecanoate (n-C14:0) [cytosol]

112. Uracil transport in via proton symport (URAt2)
   H+ [extracellular space] + Uracil [extracellular space] -> H+ [cytosol] + Uracil [cytosol]
   Genes: NZ_CP075979_1_1666

113. L-valine transport via ABC system (VALabc)
   ATP [cytosol] + H2O [cytosol] + L-Valine [extracellular space] -> ADP [cytosol] + H+ [cytosol] + Phosphate [cytosol] + L-Valine [cytosol]
   Genes: NZ_CP075979_1_367

114. L valine reversible transport via proton symport (VALt2r)
   H+ [extracellular space] + L-Valine [extracellular space] <-> H+ [cytosol] + L-Valine [cytosol]
   Genes: NZ_CP075979_1_421 or NZ_CP075979_1_46

115. Xanthine transport in via proton symport (XANt2)
   H+ [extracellular space] + Xanthine [extracellular space] -> H+ [cytosol] + Xanthine [cytosol]
   Genes: NZ_CP075979_1_414

116. D-xylose transport via ABC system (XYLabc)
   ATP [cytosol] + H2O [cytosol] + D-Xylose [extracellular space] -> ADP [cytosol] + H+ [cytosol] + Phosphate [cytosol] + D-Xylose [cytosol]
   Genes: NZ_CP075979_1_581 or (NZ_CP075979_1_1740 and NZ_CP075979_1_1810) or (NZ_CP075979_1_2448 and NZ_CP075979_1_2449 and NZ_CP075979_1_2451)

117. Oligo-xylan ABC transport (XYLANabc)
   ATP [cytosol] + H2O [cytosol] + Xylan (4 backbone units, 1 glcur side chain) [extracellular space] -> ADP [cytosol] + H+ [cytosol] + Phosphate [cytosol] + Xylan (4 backbone units, 1 glcur side chain) [cytosol]
   Genes: NZ_CP075979_1_2448 and NZ_CP075979_1_2449 and NZ_CP075979_1_2451

118. Zinc transport via ABC system (ZNabc), EC 3.6.3.5
   ATP [cytosol] + H2O [cytosol] + Zinc [extracellular space] -> ADP [cytosol] + H+ [cytosol] + Phosphate [cytosol] + Zinc [cytosol]
   Genes: NZ_CP075979_1_144 or NZ_CP075979_1_2724 or NZ_CP075979_1_805 or (NZ_CP075979_1_1619 and NZ_CP075979_1_1620) or (NZ_CP075979_1_1619 and NZ_CP075979_1_1620 and NZ_CP075979_1_2344)

119. Acetoin transport via ABC system (ACTNabc)
   ATP [cytosol] + H2O [cytosol] + R Acetoin [extracellular space] -> ADP [cytosol] + H+ [cytosol] + Phosphate [cytosol] + R Acetoin [cytosol]
   Genes: NZ_CP075979_1_128 and NZ_CP075979_1_1702 and NZ_CP075979_1_2218

120. Acetoin efflux  via ABC system (ACTNabc1)
   ATP [cytosol] + H2O [cytosol] + R Acetoin [cytosol] -> ADP [cytosol] + H+ [cytosol] + Phosphate [cytosol] + R Acetoin [extracellular space]
   Genes: NZ_CP075979_1_128 and NZ_CP075979_1_1702 and NZ_CP075979_1_2218

121. Nitrite transport in via proton symport, reversible (NO2t2r)
   H+ [extracellular space] + Nitrite [extracellular space] <-> H+ [cytosol] + Nitrite [cytosol]
   Genes: NZ_CP075979_1_1606 or NZ_CP075979_1_2453

122. Nitrite transport out via proton antiport (NO2t3)
   Nitrite [cytosol] + H+ [extracellular space] -> H+ [cytosol] + Nitrite [extracellular space]
   Genes: NZ_CP075979_1_1606

123. D-ribose transport via ABC system (RIBabc), EC 3.6.3.17
   ATP [cytosol] + H2O [cytosol] + D-Ribose [extracellular space] -> ADP [cytosol] + H+ [cytosol] + Phosphate [cytosol] + D-Ribose [cytosol]
   Genes: NZ_CP075979_1_1810 or NZ_CP075979_1_1811 or NZ_CP075979_1_581 or (NZ_CP075979_1_1742 and NZ_CP075979_1_1808 and NZ_CP075979_1_1809 and NZ_CP075979_1_1811) or (NZ_CP075979_1_1808 and NZ_CP075979_1_1809 and NZ_CP075979_1_1810 and NZ_CP075979_1_1811)

124. D ribose transport out via ABC system (RIBabc1)
   ATP [cytosol] + H2O [cytosol] + D-Ribose [cytosol] -> ADP [cytosol] + H+ [cytosol] + Phosphate [cytosol] + D-Ribose [extracellular space]
   Genes: NZ_CP075979_1_1742 and NZ_CP075979_1_1808 and NZ_CP075979_1_1809 and NZ_CP075979_1_1811

Genes: NZ_CP075979_1_83, NZ_CP075979_1_435, NZ_CP075979_1_82, NZ_CP075979_1_1850, NZ_CP075979_1_2539, NZ_CP075979_1_128, NZ_CP075979_1_1702, NZ_CP075979_1_2218, NZ_CP075979_1_367, NZ_CP075979_1_390, NZ_CP075979_1_579, NZ_CP075979_1_580, NZ_CP075979_1_747, NZ_CP075979_1_1493, NZ_CP075979_1_1124, NZ_CP075979_1_2241, NZ_CP075979_1_1539, NZ_CP075979_1_2485, NZ_CP075979_1_25, NZ_CP075979_1_564, NZ_CP075979_1_1126, NZ_CP075979_1_565, NZ_CP075979_1_1745, NZ_CP075979_1_1746, NZ_CP075979_1_220, NZ_CP075979_1_221, NZ_CP075979_1_219, NZ_CP075979_1_2553, NZ_CP075979_1_2554, NZ_CP075979_1_2555, NZ_CP075979_1_562, NZ_CP075979_1_1444, NZ_CP075979_1_2675, NZ_CP075979_1_2151, NZ_CP075979_1_2435, NZ_CP075979_1_2450, NZ_CP075979_1_919, NZ_CP075979_1_2045, NZ_CP075979_1_2202, NZ_CP075979_1_456, NZ_CP075979_1_963, NZ_CP075979_1_1062, NZ_CP075979_1_1064, NZ_CP075979_1_1839, NZ_CP075979_1_1840, NZ_CP075979_1_1374, NZ_CP075979_1_1375, NZ_CP075979_1_813, NZ_CP075979_1_814, NZ_CP075979_1_815, NZ_CP075979_1_587, NZ_CP075979_1_1624, NZ_CP075979_1_2810, NZ_CP075979_1_2524, NZ_CP075979_1_2525, NZ_CP075979_1_1508, NZ_CP075979_1_1509, NZ_CP075979_1_1510, NZ_CP075979_1_839, NZ_CP075979_1_840, NZ_CP075979_1_841, NZ_CP075979_1_581, NZ_CP075979_1_872, NZ_CP075979_1_2343, NZ_CP075979_1_2280, NZ_CP075979_1_605, NZ_CP075979_1_604, NZ_CP075979_1_773, NZ_CP075979_1_257, NZ_CP075979_1_2523, NZ_CP075979_1_2527, NZ_CP075979_1_1103, NZ_CP075979_1_1646, NZ_CP075979_1_2337, NZ_CP075979_1_421, NZ_CP075979_1_46, NZ_CP075979_1_1431, NZ_CP075979_1_1140, NZ_CP075979_1_1138, NZ_CP075979_1_1139, NZ_CP075979_1_389, NZ_CP075979_1_388, NZ_CP075979_1_2707, NZ_CP075979_1_1051, NZ_CP075979_1_1052, NZ_CP075979_1_222, NZ_CP075979_1_328, NZ_CP075979_1_2636, NZ_CP075979_1_1190, NZ_CP075979_1_1398, NZ_CP075979_1_1490, NZ_CP075979_1_144, NZ_CP075979_1_2272, NZ_CP075979_1_2273, NZ_CP075979_1_262, NZ_CP075979_1_1606, NZ_CP075979_1_2453, NZ_CP075979_1_69, NZ_CP075979_1_644, NZ_CP075979_1_643, NZ_CP075979_1_641, NZ_CP075979_1_642, NZ_CP075979_1_2549, NZ_CP075979_1_1430, NZ_CP075979_1_2156, NZ_CP075979_1_2157, NZ_CP075979_1_1810, NZ_CP075979_1_1811, NZ_CP075979_1_1742, NZ_CP075979_1_1808, NZ_CP075979_1_1809, NZ_CP075979_1_2353, NZ_CP075979_1_2448, NZ_CP075979_1_2449, NZ_CP075979_1_1246, NZ_CP075979_1_1247, NZ_CP075979_1_1248, NZ_CP075979_1_1249, NZ_CP075979_1_1574, NZ_CP075979_1_1575, NZ_CP075979_1_1614, NZ_CP075979_1_1641, NZ_CP075979_1_2155, NZ_CP075979_1_2158, NZ_CP075979_1_1696, NZ_CP075979_1_1647, NZ_CP075979_1_1648, NZ_CP075979_1_568, NZ_CP075979_1_1464, NZ_CP075979_1_1666, NZ_CP075979_1_414, NZ_CP075979_1_1740, NZ_CP075979_1_2451, NZ_CP075979_1_2724, NZ_CP075979_1_805, NZ_CP075979_1_1619, NZ_CP075979_1_1620, NZ_CP075979_1_2344